AGORA2 Streptococcus agalactiae CCUG 29376: Urea cycle
Organism: Streptococcus agalactiae CCUG 29376
5 reactions and 6 genes.

1. L-Glutamate 5-Semialdehyde Dehydratase (Spontaneous)
   L-Glutamate 5-semialdehyde → 1-Pyrroline-5-carboxylate + H2O + H+  (cytosol)
   Rhea 28237; KEGG R03314; MetaNetX MNXR99897

2. Glycine Amidinotransferase, Cytosolic, EC 2.1.4.1
   L-arginine + Glycine ⇌ guanidinoacetic acid + Ornithine  (cytosol)
   Genes: SAG0055_RS119915 or SAG0055_RS113345 or fsa [WP_000873297.1] or SAG0055_RS113710
   MetaNetX MNXR100312

3. ornithine carbamoyltransferase, EC 2.1.3.3
   Carbamoyl phosphate + Ornithine ⇌ L-citrulline + H+ + phosphate  (cytosol)
   Genes: 1105255.3.314_21.peg or 1105255.3.377_21.peg
   MetaNetX MNXR51003

4. Ornithine Decarboxylase, EC 4.1.1.17
   H+ + Ornithine → CO2 + Putrescine  (cytosol)
   Rhea 22967; KEGG R00670; MetaNetX MNXR102209

5. Spermidine Synthase, EC 2.5.1.16
   S-Adenosylmethioninamine + Putrescine → 5-Methylthioadenosine + H+ + Spermidine  (cytosol)
   KEGG R01920; MetaNetX MNXR95860

Genes: SAG0055_RS119915, SAG0055_RS113345, fsa, SAG0055_RS113710, 1105255.3.314_21.peg, 1105255.3.377_21.peg